Exchange and demand reactions in Ralstonia pseudosolanacearum GMI1000
Subsystem of KBase model GCF_000009125.1, a genome-scale metabolic model of Ralstonia pseudosolanacearum GMI1000. It holds 108 reactions.

Boundary reactions, extracellular space, leaves the system: Gly-Gln; Amylotriose; BET; Gly-Cys; L-Aspartate; Cytosine; D-Mannitol; L-methionine R-oxide; Sulfoacetate; hexanesulfonate; Gly-Met; Taurine; Spermidine; Maltohexaose; L-Cysteate; gly-asp-L; Vitamin B12; N-Acetyl-D-glucosamine; Fumarate; D-Glucarate; Gly-Phe; Thyminose; Glycerol-3-phosphate; Isethionate; Thiamin; D-Methionine; Sorbitol; Hg2+; Sucrose; Maltose; Nitrite; MOPS; Ala-His; Uracil; Ursin; Cys-Gly; H2S2O3; L-Malate; Ala-Gln; L-Valine; Cd2+; Cbl; L-alanylglycine; Ala-Leu; D-Galacturonate; L-Methionine S-oxide; L-Glutamate; GLUM; L-Arabinose; Pb; L-Methionine; Allantoin; CO2; Succinate; Vitamin B12r; Gly-Tyr; (R)-3-Hydroxybutanoate; ala-L-asp-L; Gly-Leu; methanesulfonate; ala-L-glu-L; L-Lysine; Nitrate; gly-glu-L; met-L-ala-L; Glucuronate; D-Mucic acid; Xylose; D-Galactonate; L-Leucine; 4-Hydroxy-benzylalcohol; D-Ribose; gly-pro-L; PPi; Putrescine; TRHL; L-Proline; ethanesulfonate; Salicin; L-Isoleucine; Dulcose; D-Mannose; L-Lactate; HYXN; butanesulfonate; ala-L-Thr-L; gly-asn-L; D-Fructose.

Boundary reactions, extracellular space, both ways: Fe2+; Ca2+; O2; H+; Sulfate; Mn2+; Cl-; fe3; K+; Co2+; Phosphate; Cu2+; Mg; Zn2+; D-Glucose; NH3; H2O.

Boundary reactions, cytosol, leaves the system: Biomass; glycogen(n-1); S-Adenosyl-4-methylthio-2-oxobutanoate.